Genome-scale model of Yarrowia lipolytica W29 (yhong075-sketch/iyali26_gem): Vitamin B6 metabolism
Organism: Yarrowia lipolytica
8 reactions and 6 genes.

- H2O + oxygen + pyridoxamine 5'-phosphate => ammonium + hydrogen peroxide + pyridoxal 5'-phosphate in the cytoplasm. pyridoxamine 5'-phosphate oxidase (EC 1.4.3.5), encoded by YALI1_D17482g.
- oxygen + pyridoxine 5'-phosphate <=> hydrogen peroxide + pyridoxal 5'-phosphate in the cytoplasm. pyridoxine 5'-phosphate oxidase (EC 1.4.3.5), encoded by YALI1_D17482g.
- oxygen + pyridoxine => hydrogen peroxide + pyridoxal in the cytoplasm. pyridoxine oxidase (EC 1.4.3.5), encoded by YALI1_D17482g.
- 2 H2O + ammonium + 0.5 oxygen + pyridoxal + H+_p+1 => 2 hydrogen peroxide + pyridoxamine in the cytoplasm. pyridoxal oxidase (EC 1.4.3.5), encoded by YALI1_D17482g.
- NADP(+)_C21H28N7O17P3 + pyridoxine <=> H+_p+1 + NADPH + pyridoxal in the cytoplasm. Pyridoxine:NADP+ 4-oxidoreductase (EC 1.1.1.65), encoded by YALI1_F03136g.
- H2O + 4-(phosphonooxy)-L-threonine + 2 H+_p+1 => phosphate + 4-hydroxy-L-threonine in the cytoplasm. 4-hydroxy-L-threonine synthase (EC 4.2.3.1), encoded by YALI1_F30459g.
- D-ribulose 5-phosphate + L-glutamine + glyceraldehyde 3-phosphate + 2 H+_p+1 => 3 H2O + phosphate + L-glutamate + pyridoxal 5'-phosphate in the cytoplasm. NO NAME (EC 3.5.1.2, 4.3.3.6), encoded by YALI1_E24461g and YALI1_C33299g.
- ATP + pyridoxine => ADP + pyridoxine 5'-phosphate in the cytoplasm. pyridoxine kinase (EC 2.7.1.35, 2.7.1.-), encoded by COBRAProtein874.

Genes: YALI1_F30459g, YALI1_D17482g, COBRAProtein874, YALI1_E24461g, YALI1_C33299g, YALI1_F03136g